EX_rib__D_e8.33-EX_cytd_e15.0Context_Model (extrevaro/e-merlin): Transport, Outer Membrane Porin (part 2 of 2)
Organism: Escherichia coli str. K-12 substr. MG1655
270 reactions and 7 genes.
The model file names no subsystems; reactions are grouped by the subsystem or pathway that their identifiers have in BiGG, VMH, KEGG or MetaCyc, so a group may be only a fragment of its pathway.

- Glycerol 3-phosphate [extracellular space] <-> Glycerol 3-phosphate [periplasm]. Glycerol-3-phosphate transport via diffusion (extracellular to periplasm), encoded by phoE [b0241] or ompF [b0929] or ompN [b1377] or ompC [b2215].
- (R)-Glycerate [extracellular space] <-> (R)-Glycerate [periplasm]. D-glycerate transport via diffusion (extracellular to periplasm), encoded by phoE [b0241] or ompF [b0929] or ompN [b1377] or ompC [b2215].
- GTP C10H12N5O14P3 [extracellular space] <-> GTP C10H12N5O14P3 [periplasm]. GTP transport via diffusion (extracellular to periplasm), encoded by phoE [b0241] or ompF [b0929] or ompN [b1377] or ompC [b2215].
- Hydrogen peroxide [extracellular space] <-> Hydrogen peroxide [periplasm]. Hydrogen peroxide transport via diffusion (external), encoded by phoE [b0241] or ompF [b0929] or ompN [b1377] or ompC [b2215].
- H2O [extracellular space] <-> H2O [periplasm]. H2O transport via diffusion (extracellular to periplasm), encoded by phoE [b0241] or ompF [b0929] or ompA [b0957] or ompG [b1319] or ompN [b1377] or ompC [b2215] or ompL [b3875] (can also be spontaneous).
- Glycolate C2H3O3 [extracellular space] <-> Glycolate C2H3O3 [periplasm]. Glycolate transport via diffusion (extracellular to periplasm), encoded by phoE [b0241] or ompF [b0929] or ompN [b1377] or ompC [b2215].
- Glycerol [extracellular space] <-> Glycerol [periplasm]. Glycerol transport via diffusion (extracellular to periplasm), encoded by phoE [b0241] or ompF [b0929] or ompN [b1377] or ompC [b2215].
- Hydrogen sulfide [extracellular space] <-> Hydrogen sulfide [periplasm]. H2s transport via diffusion (extracellular to periplasm), encoded by phoE [b0241] or ompF [b0929] or ompN [b1377] or ompC [b2215].
- Hydrogen [extracellular space] <-> Hydrogen [periplasm]. Hydrogen transport via diffusion (extracellular to periplasm), encoded by phoE [b0241] or ompF [b0929] or ompN [b1377] or ompC [b2215].
- 3-hydroxycinnamic acid [extracellular space] <-> 3-hydroxycinnamic acid [periplasm]. 3-hydroxycinnamic acid transport via diffusion (extracellular to periplasm), encoded by phoE [b0241] or ompF [b0929] or ompN [b1377] or ompC [b2215].
- Glycine [extracellular space] <-> Glycine [periplasm]. Glycine transport via diffusion (extracellular to periplasm), encoded by phoE [b0241] or ompF [b0929] or ompN [b1377] or ompC [b2215].
- GMP C10H12N5O8P [extracellular space] <-> GMP C10H12N5O8P [periplasm]. GMP transport via diffusion (extracellular to periplasm), encoded by phoE [b0241] or ompF [b0929] or ompN [b1377] or ompC [b2215].
- Mercury charged 2 Hg [extracellular space] <-> Mercury charged 2 Hg [periplasm]. Mercury (Hg+2) transport via diffusion (extracellular to periplasm), encoded by phoE [b0241] or ompF [b0929] or ompN [b1377] or ompC [b2215].
- L-Histidine [extracellular space] <-> L-Histidine [periplasm]. L-histidine transport via diffusion (extracellular to periplasm), encoded by phoE [b0241] or ompF [b0929] or ompN [b1377] or ompC [b2215].
- L-Homoserine [extracellular space] <-> L-Homoserine [periplasm]. L-homoserine transport via diffusion (extracellular to periplasm), encoded by phoE [b0241] or ompF [b0929] or ompN [b1377] or ompC [b2215].
- Guanosine [extracellular space] <-> Guanosine [periplasm]. Guanosine transport via diffusion (extracellular to periplasm), encoded by phoE [b0241] or ompF [b0929] or ompN [b1377] or ompC [b2215].
- Oxidized glutathione [extracellular space] <-> Oxidized glutathione [periplasm]. Glutathione (ox) transport via diffusion (extracellular to periplasm), encoded by phoE [b0241] or ompF [b0929] or ompN [b1377] or ompC [b2215].
- 3-(3-hydroxy-phenyl)propionate [extracellular space] <-> 3-(3-hydroxy-phenyl)propionate [periplasm]. 3-(3-hydroxyphenyl)propionate transport via diffusion (extracellular to periplasm), encoded by phoE [b0241] or ompF [b0929] or ompN [b1377] or ompC [b2215].
- Reduced glutathione [extracellular space] <-> Reduced glutathione [periplasm]. Glutathione transport via diffusion (extracellular to periplasm), encoded by phoE [b0241] or ompF [b0929] or ompN [b1377] or ompC [b2215].
- Hexanoate (n-C6:0) [extracellular space] <-> Hexanoate (n-C6:0) [periplasm]. Hexanoate transport via diffusion (extracellular to periplasm), encoded by phoE [b0241] or ompF [b0929] or ompN [b1377] or ompC [b2215].
- Isethionic acid [extracellular space] <-> Isethionic acid [periplasm]. Isethionate transport via diffusion (extracellular to periplasm), encoded by phoE [b0241] or ompF [b0929] or ompN [b1377] or ompC [b2215].
- Hypoxanthine [extracellular space] <-> Hypoxanthine [periplasm]. Hypoxanthine transport via diffusion (extracellular to periplasm), encoded by phoE [b0241] or ompF [b0929] or ompN [b1377] or ompC [b2215].
- H+ [extracellular space] <-> H+ [periplasm]. Proton transport via diffusion (extracellular to periplasm), encoded by phoE [b0241] or ompF [b0929] or ompN [b1377] or ompC [b2215].
- Potassium [extracellular space] <-> Potassium [periplasm]. Potassium transport via diffusion (extracellular to periplasm), encoded by phoE [b0241] or ompF [b0929] or ompN [b1377] or ompC [b2215].
- L-Lactate [extracellular space] <-> L-Lactate [periplasm]. L-lactate transport via diffusion (extracellular to periplasm), encoded by phoE [b0241] or ompF [b0929] or ompN [b1377] or ompC [b2215].
- L-alanine-D-glutamate [extracellular space] <-> L-alanine-D-glutamate [periplasm]. L-alanyl-D-glutamate transport via diffusion (extracellular to periplasm), encoded by phoE [b0241] or ompF [b0929] or ompN [b1377] or ompC [b2215].
- L-Idonate [extracellular space] <-> L-Idonate [periplasm]. L-idonate transport via diffusion (extracellular to periplasm), encoded by phoE [b0241] or ompF [b0929] or ompN [b1377] or ompC [b2215].
- Lipoate [extracellular space] <-> Lipoate [periplasm]. Lipoate transport via diffusion (extracellular to periplasm), encoded by phoE [b0241] or ompF [b0929] or ompN [b1377] or ompC [b2215].
- L-alanine-L-glutamate [extracellular space] <-> L-alanine-L-glutamate [periplasm]. L-alanyl-L-glutamate transport via diffusion (extracellular to periplasm), encoded by phoE [b0241] or ompF [b0929] or ompN [b1377] or ompC [b2215].
- L-Isoleucine [extracellular space] <-> L-Isoleucine [periplasm]. L-isoleucine transport via diffusion (extracellular to periplasm), encoded by phoE [b0241] or ompF [b0929] or ompN [b1377] or ompC [b2215].
- IMP C10H11N4O8P [extracellular space] <-> IMP C10H11N4O8P [periplasm]. IMP transport via diffusion (extracellular to periplasm), encoded by phoE [b0241] or ompF [b0929] or ompN [b1377] or ompC [b2215].
- Indole [extracellular space] <-> Indole [periplasm]. Indole transport via diffusion (extracellular to periplasm), encoded by phoE [b0241] or ompF [b0929] or ompN [b1377] or ompC [b2215].
- Myo-Inositol [extracellular space] <-> Myo-Inositol [periplasm]. Inositol transport via diffusion (extracellular to periplasm), encoded by phoE [b0241] or ompF [b0929] or ompN [b1377] or ompC [b2215].
- Lactose C12H22O11 [extracellular space] <-> Lactose C12H22O11 [periplasm]. Lactose transport via diffusion (extracellular to periplasm), encoded by phoE [b0241] or ompF [b0929] or ompN [b1377] or ompC [b2215].
- L-Leucine [extracellular space] <-> L-Leucine [periplasm]. L-leucine transport via diffusion (extracellular to periplasm), encoded by phoE [b0241] or ompF [b0929] or ompN [b1377] or ompC [b2215].
- L-Lysine [extracellular space] <-> L-Lysine [periplasm]. L-lysine transport via diffusion (extracellular to periplasm), encoded by phoE [b0241] or ompF [b0929] or ompN [b1377] or ompC [b2215].
- L-Lyxose [extracellular space] <-> L-Lyxose [periplasm]. L-Lyxose transport via diffusion (extracellular to periplasm), encoded by phoE [b0241] or ompF [b0929] or ompN [b1377] or ompC [b2215].
- D-Malate [extracellular space] <-> D-Malate [periplasm]. D-Malate transport via diffusion (extracellular to periplasm), encoded by phoE [b0241] or ompF [b0929] or ompN [b1377] or ompC [b2215].
- Melibiose C12H22O11 [extracellular space] <-> Melibiose C12H22O11 [periplasm]. Melibiose transport via diffusion (extracellular to periplasm), encoded by phoE [b0241] or ompF [b0929] or ompN [b1377] or ompC [b2215].
- Methanol [extracellular space] <-> Methanol [periplasm]. Methanol transport via diffusion (extracellular to periplasm), encoded by phoE [b0241] or ompF [b0929] or ompN [b1377] or ompC [b2215].
- D-Methionine [extracellular space] <-> D-Methionine [periplasm]. D-methionine transport via diffusion (extracellular to periplasm), encoded by phoE [b0241] or ompF [b0929] or ompN [b1377] or ompC [b2215].
- L-Methionine Sulfoxide [extracellular space] <-> L-Methionine Sulfoxide [periplasm]. L-methionine S-oxide diffusion (extracellular), encoded by phoE [b0241] or ompF [b0929] or ompN [b1377] or ompC [b2215].
- L-Malate [extracellular space] <-> L-Malate [periplasm]. Malate transport via diffusion (extracellular to periplasm), encoded by phoE [b0241] or ompF [b0929] or ompN [b1377] or ompC [b2215].
- L-methionine-R-sulfoxide [extracellular space] <-> L-methionine-R-sulfoxide [periplasm]. L-methionine R-oxide diffusion (extracellular), encoded by phoE [b0241] or ompF [b0929] or ompN [b1377] or ompC [b2215].
- D-Mannose 6-phosphate [extracellular space] <-> D-Mannose 6-phosphate [periplasm]. Mannose 6-phosphate transport via diffusion (extracellular to periplasm), encoded by phoE [b0241] or ompF [b0929] or ompN [b1377] or ompC [b2215].
- 2(alpha-D-Mannosyl)-D-glycerate [extracellular space] <-> 2(alpha-D-Mannosyl)-D-glycerate [periplasm]. 2-O-alpha-mannosyl-D-glycerate transport via diffusion (extracellular to periplasm), encoded by phoE [b0241] or ompF [b0929] or ompN [b1377] or ompC [b2215].
- L-Methionine [extracellular space] <-> L-Methionine [periplasm]. L-methionine transport via diffusion (extracellular to periplasm), encoded by phoE [b0241] or ompF [b0929] or ompN [b1377] or ompC [b2215].
- D-Mannose [extracellular space] <-> D-Mannose [periplasm]. D-mannose transport via diffusion (extracellular to periplasm), encoded by phoE [b0241] or ompF [b0929] or ompN [b1377] or ompC [b2215].
- Magnesium [extracellular space] <-> Magnesium [periplasm]. Magnesium (Mg+2) transport via diffusion (extracellular to periplasm), encoded by phoE [b0241] or ompF [b0929] or ompN [b1377] or ompC [b2215].
- Minocycline [extracellular space] <-> Minocycline [periplasm]. Minocycline transport via diffusion (extracellular to periplasm), encoded by phoE [b0241] or ompF [b0929] or ompN [b1377] or ompC [b2215].
- S-Methyl-L-methionine [extracellular space] <-> S-Methyl-L-methionine [periplasm]. S-methyl-L-methionine transport via diffusion (extracellular to periplasm), encoded by phoE [b0241] or ompF [b0929] or ompN [b1377] or ompC [b2215].
- Molybdate [extracellular space] <-> Molybdate [periplasm]. Molybdate transport via diffusion (extracellular to periplasm), encoded by phoE [b0241] or ompF [b0929] or ompN [b1377] or ompC [b2215].
- D-Mannitol [extracellular space] <-> D-Mannitol [periplasm]. Mannitol transport via diffusion (extracellular to periplasm), encoded by phoE [b0241] or ompF [b0929] or ompN [b1377] or ompC [b2215].
- Manganese [extracellular space] <-> Manganese [periplasm]. Manganese (Mn+2) transport via diffusion (extracellular to periplasm), encoded by phoE [b0241] or ompF [b0929] or ompN [b1377] or ompC [b2215].
- Ammonium [extracellular space] <-> Ammonium [periplasm]. Ammonia transport via diffusion (extracellular to periplasm), encoded by phoE [b0241] or ompF [b0929] or ompN [b1377] or ompC [b2215].
- Methanesulfonate [extracellular space] <-> Methanesulfonate [periplasm]. Methanesulfonate transport via diffusion (extracellular to periplasm), encoded by phoE [b0241] or ompF [b0929] or ompN [b1377] or ompC [b2215].
- Nitrous oxide [extracellular space] <-> Nitrous oxide [periplasm]. Nitrious oxide transport via diffusion (extracellular to periplasm), encoded by phoE [b0241] or ompF [b0929] or ompN [b1377] or ompC [b2215].
- Nickel [extracellular space] <-> Nickel [periplasm]. Nickel transport via diffusion (extracellular to periplasm), encoded by phoE [b0241] or ompF [b0929] or ompN [b1377] or ompC [b2215].
- Nicotinate [extracellular space] <-> Nicotinate [periplasm]. Nicotinic acid transport via diffusion (extracellular to periplasm), encoded by phoE [b0241] or ompF [b0929] or ompN [b1377] or ompC [b2215].
- NMN C11H14N2O8P [extracellular space] <-> NMN C11H14N2O8P [periplasm]. NMN transport via diffusion (extracellular to periplasm), encoded by phoE [b0241] or ompF [b0929] or ompN [b1377] or ompC [b2215].
- Nitrite [extracellular space] <-> Nitrite [periplasm]. Nitrite transport via diffusion (extracellular to periplasm), encoded by phoE [b0241] or ompF [b0929] or ompN [b1377] or ompC [b2215].
- Nitrate [extracellular space] <-> Nitrate [periplasm]. Nitrate transport via diffusion (extracellular to periplasm), encoded by phoE [b0241] or ompF [b0929] or ompN [b1377] or ompC [b2215].
- Sodium [extracellular space] <-> Sodium [periplasm]. Sodium transport via diffusion (extracellular to periplasm), encoded by phoE [b0241] or ompF [b0929] or ompN [b1377] or ompC [b2215].
- Nitric oxide [extracellular space] <-> Nitric oxide [periplasm]. Nitric oxide transport via diffusion (extracellular to periplasm), encoded by phoE [b0241] or ompF [b0929] or ompN [b1377] or ompC [b2215].
- Ornithine [extracellular space] <-> Ornithine [periplasm]. Ornithine transport via diffusion (extracellular to periplasm), encoded by phoE [b0241] or ompF [b0929] or ompN [b1377] or ompC [b2215].
- Orotate C5H3N2O4 [extracellular space] <-> Orotate C5H3N2O4 [periplasm]. Orotate transport via diffusion (extracellular to periplasm), encoded by phoE [b0241] or ompF [b0929] or ompN [b1377] or ompC [b2215].
- Phenylacetaldehyde [extracellular space] <-> Phenylacetaldehyde [periplasm]. Phenethylacetaldehyde transport via diffusion (extracellular to periplasm), encoded by phoE [b0241] or ompF [b0929] or ompN [b1377] or ompC [b2215].
- Superoxide anion [extracellular space] <-> Superoxide anion [periplasm]. Superoxide anion transport via diffusion (extracellular to periplasm), encoded by phoE [b0241] or ompF [b0929] or ompN [b1377] or ompC [b2215].
- O2 [extracellular space] <-> O2 [periplasm]. Oxygen transport via diffusion (extracellular to periplasm), encoded by phoE [b0241] or ompF [b0929] or ompN [b1377] or ompC [b2215].
- Octanoate (n-C8:0) [extracellular space] <-> Octanoate (n-C8:0) [periplasm]. Octanoate transport via diffusion (extracellular to periplasm), encoded by phoE [b0241] or ompF [b0929] or ompN [b1377] or ompC [b2215].
- Phenethylamine [extracellular space] <-> Phenethylamine [periplasm]. Phenethylamine transport via diffusion (extracellular to periplasm), encoded by phoE [b0241] or ompF [b0929] or ompN [b1377] or ompC [b2215].
- L-Phenylalanine [extracellular space] <-> L-Phenylalanine [periplasm]. L-phenylalanine transport via diffusion (extracellular to periplasm), encoded by phoE [b0241] or ompF [b0929] or ompN [b1377] or ompC [b2215].
- Phosphate [extracellular space] <-> Phosphate [periplasm]. Phosphate transport via diffusion (extracellular to periplasm), encoded by phoE [b0241] or ompF [b0929] or ompN [b1377] or ompC [b2215].
- (R)-Pantothenate [extracellular space] <-> (R)-Pantothenate [periplasm]. Pantothenate transport via diffusion (extracellular to periplasm), encoded by phoE [b0241] or ompF [b0929] or ompN [b1377] or ompC [b2215].
- Propanal [extracellular space] <-> Propanal [periplasm]. Propanal transport via diffusion (extracellular to periplasm), encoded by phoE [b0241] or ompF [b0929] or ompN [b1377] or ompC [b2215].
- Propionate (n-C3:0) [extracellular space] <-> Propionate (n-C3:0) [periplasm]. Propionate transport via diffusion, encoded by phoE [b0241] or ompF [b0929] or ompN [b1377] or ompC [b2215].
- Pyridoxal [extracellular space] <-> Pyridoxal [periplasm]. Pyridoxal transport via diffusion (extracellular), encoded by phoE [b0241] or ompF [b0929] or ompN [b1377] or ompC [b2215].
- Phenylpropanoate [extracellular space] <-> Phenylpropanoate [periplasm]. 3-phenylpropionate transport via diffusion (extracellular to periplasm), encoded by phoE [b0241] or ompF [b0929] or ompN [b1377] or ompC [b2215].
- Phosphonate [extracellular space] <-> Phosphonate [periplasm]. Phosphonate transport via diffusion (extracellular to periplasm), encoded by phoE [b0241] or ompF [b0929] or ompN [b1377] or ompC [b2215].
- L-Prolinylglycine [extracellular space] <-> L-Prolinylglycine [periplasm]. L-Prolinylglycine transport via diffusion (extracellular to periplasm), encoded by phoE [b0241] or ompF [b0929] or ompN [b1377] or ompC [b2215].
- L-Proline [extracellular space] <-> L-Proline [periplasm]. L-proline transport via diffusion (extracellular to periplasm), encoded by phoE [b0241] or ompF [b0929] or ompN [b1377] or ompC [b2215].
- Psicoselysine [extracellular space] <-> Psicoselysine [periplasm]. Psicoselysine transporter via diffusion (extracellular), encoded by phoE [b0241] or ompF [b0929] or ompN [b1377] or ompC [b2215].
- D-Sorbitol [extracellular space] <-> D-Sorbitol [periplasm]. D-sorbitol transport via diffusion (extracellular to periplasm), encoded by phoE [b0241] or ompF [b0929] or ompN [b1377] or ompC [b2215].
- O-Phospho-L-serine [extracellular space] <-> O-Phospho-L-serine [periplasm]. Phospho-L-serine transport via diffusion (extracellular to periplasm), encoded by phoE [b0241] or ompF [b0929] or ompN [b1377] or ompC [b2215].
- Selenate [extracellular space] <-> Selenate [periplasm]. Selenate transport via diffusion (extracellular to periplasm), encoded by phoE [b0241] or ompF [b0929] or ompN [b1377] or ompC [b2215].
- Pyruvate [extracellular space] <-> Pyruvate [periplasm]. Pyruvate transport via diffusion (extracellular to periplasm), encoded by phoE [b0241] or ompF [b0929] or ompN [b1377] or ompC [b2215].
- L-Serine [extracellular space] <-> L-Serine [periplasm]. L-serine transport via diffusion (extracellular to periplasm), encoded by phoE [b0241] or ompF [b0929] or ompN [b1377] or ompC [b2215].
- Putrescine [extracellular space] <-> Putrescine [periplasm]. Putrescine transport via diffusion (extracellular to periplasm), encoded by phoE [b0241] or ompF [b0929] or ompN [b1377] or ompC [b2215].
- Quinate [extracellular space] <-> Quinate [periplasm]. Quinate transport via diffusion (extracellular to periplasm), encoded by phoE [b0241] or ompF [b0929] or ompN [b1377] or ompC [b2215].
- Shikimate [extracellular space] <-> Shikimate [periplasm]. Shikimate transport via diffusion (extracellular to periplasm), encoded by phoE [b0241] or ompF [b0929] or ompN [b1377] or ompC [b2215].
- Selenite [extracellular space] <-> Selenite [periplasm]. Selenite transport via diffusion (extracellular to periplasm), encoded by phoE [b0241] or ompF [b0929] or ompN [b1377] or ompC [b2215].
- Sulfur dioxide [extracellular space] <-> Sulfur dioxide [periplasm]. SO2 transport via diffusion (extracellular to periplasm), encoded by phoE [b0241] or ompF [b0929] or ompN [b1377] or ompC [b2215].
- Sulfite [extracellular space] <-> Sulfite [periplasm]. Sulfite transport via diffusion (extracellular to periplasm), encoded by phoE [b0241] or ompF [b0929] or ompN [b1377] or ompC [b2215].
- Sulfate [extracellular space] <-> Sulfate [periplasm]. Sulfate transport via diffusion (extracellular to periplasm), encoded by phoE [b0241] or ompF [b0929] or ompN [b1377] or ompC [b2215].
- Pyridoxamine [extracellular space] <-> Pyridoxamine [periplasm]. Pyridoxamine transport via diffusion (extracellular), encoded by phoE [b0241] or ompF [b0929] or ompN [b1377] or ompC [b2215].
- Pyridoxine [extracellular space] <-> Pyridoxine [periplasm]. Pyridoxine transport via diffusion (extracellular), encoded by phoE [b0241] or ompF [b0929] or ompN [b1377] or ompC [b2215].
- Spermidine [extracellular space] <-> Spermidine [periplasm]. Spermidine transport via diffusion (extracellular to periplasm), encoded by phoE [b0241] or ompF [b0929] or ompN [b1377] or ompC [b2215].
- Thiamin [extracellular space] <-> Thiamin [periplasm]. Thiamine transport via diffusion (extracellular to periplasm), encoded by phoE [b0241] or ompF [b0929] or ompN [b1377] or ompC [b2215].
- L-Threonine O-3-phosphate [extracellular space] <-> L-Threonine O-3-phosphate [periplasm]. Phospho-L-threonine transport via diffusion (extracellular to periplasm), encoded by phoE [b0241] or ompF [b0929] or ompN [b1377] or ompC [b2215].
- Succinate [extracellular space] <-> Succinate [periplasm]. Succinate transport via diffusion (extracellular to periplasm), encoded by phoE [b0241] or ompF [b0929] or ompN [b1377] or ompC [b2215].
- L-Threonine [extracellular space] <-> L-Threonine [periplasm]. L-threonine transport via diffusion (extracellular to periplasm), encoded by phoE [b0241] or ompF [b0929] or ompN [b1377] or ompC [b2215].
- Sucrose C12H22O11 [extracellular space] <-> Sucrose C12H22O11 [periplasm]. Sucrose transport transport via diffusion (extracellular to periplasm), encoded by phoE [b0241] or ompF [b0929] or ompN [b1377] or ompC [b2215].
- Thymine C5H6N2O2 [extracellular space] <-> Thymine C5H6N2O2 [periplasm]. Thymine transport via diffusion (extracellular to periplasm), encoded by phoE [b0241] or ompF [b0929] or ompN [b1377] or ompC [b2215].
- Alpha-D-Ribose 5-phosphate [extracellular space] <-> Alpha-D-Ribose 5-phosphate [periplasm]. Ribose 5-phosphate transport via diffusion (extracellular to periplasm), encoded by phoE [b0241] or ompF [b0929] or ompN [b1377] or ompC [b2215].
- Trimethylamine N-oxide [extracellular space] <-> Trimethylamine N-oxide [periplasm]. Trimethylamine N-oxide transport via diffusion (extracellular to periplasm), encoded by phoE [b0241] or ompF [b0929] or ompN [b1377] or ompC [b2215].
- Sulfoacetate [extracellular space] <-> Sulfoacetate [periplasm]. Sulfoaceate transport via diffusion (extracellular to periplasm), encoded by phoE [b0241] or ompF [b0929] or ompN [b1377] or ompC [b2215].
- D-tartrate [extracellular space] <-> D-tartrate [periplasm]. D-tartrate transport via diffusion (extracellular to periplasm), encoded by phoE [b0241] or ompF [b0929] or ompN [b1377] or ompC [b2215].
- Trimethylamine [extracellular space] <-> Trimethylamine [periplasm]. Trimethylamine transport via diffusion (extracellular to periplasm), encoded by phoE [b0241] or ompF [b0929] or ompN [b1377] or ompC [b2215].
- L-tartrate [extracellular space] <-> L-tartrate [periplasm]. Tartrate transport via diffusion (extracellular to periplasm), encoded by phoE [b0241] or ompF [b0929] or ompN [b1377] or ompC [b2215].
- Taurine C2H7NO3S [extracellular space] <-> Taurine C2H7NO3S [periplasm]. Taurine transport via diffusion (extracellular to periplasm), encoded by phoE [b0241] or ompF [b0929] or ompN [b1377] or ompC [b2215].
- Thiocyanate [extracellular space] <-> Thiocyanate [periplasm]. Thiocyanate transport via diffusion (extracellular to periplasm), encoded by phoE [b0241] or ompF [b0929] or ompN [b1377] or ompC [b2215].
- Trehalose [extracellular space] <-> Trehalose [periplasm]. Trehalose transport via diffusion (extracellular to periplasm), encoded by phoE [b0241] or ompF [b0929] or ompN [b1377] or ompC [b2215].
- Thymidine C10H14N2O5 [extracellular space] <-> Thymidine C10H14N2O5 [periplasm]. Thymidine transport via diffusion (extracellular to periplasm), encoded by phoE [b0241] or ompF [b0929] or ompN [b1377] or ompC [b2215].
- L-Tryptophan [extracellular space] <-> L-Tryptophan [periplasm]. L-tryptophan transport via diffusion (extracellular to periplasm), encoded by phoE [b0241] or ompF [b0929] or ompN [b1377] or ompC [b2215].
- Thiosulfate [extracellular space] <-> Thiosulfate [periplasm]. Thiosulfate transport via diffusion (extracellular to periplasm), encoded by phoE [b0241] or ompF [b0929] or ompN [b1377] or ompC [b2215].
- Tetracycline [extracellular space] <-> Tetracycline [periplasm]. Tetracycline transport via diffusion (extracellular to periplasm), encoded by phoE [b0241] or ompF [b0929] or ompN [b1377] or ompC [b2215].
- Tyramine [extracellular space] <-> Tyramine [periplasm]. Tyramine transport via diffusion (extracellular to periplasm), encoded by phoE [b0241] or ompF [b0929] or ompN [b1377] or ompC [b2215].
- Phosphotyrosine [extracellular space] <-> Phosphotyrosine [periplasm]. Phopho-L-tyrosine transport via diffusion (extracellular to periplasm), encoded by phoE [b0241] or ompF [b0929] or ompN [b1377] or ompC [b2215].
- L-Tyrosine [extracellular space] <-> L-Tyrosine [periplasm]. L-tyrosine transport via diffusion (extracellular to periplasm), encoded by phoE [b0241] or ompF [b0929] or ompN [b1377] or ompC [b2215].
- Tungstate [extracellular space] <-> Tungstate [periplasm]. Tungstate transport via diffusion (extracellular to periplasm), encoded by phoE [b0241] or ompF [b0929] or ompN [b1377] or ompC [b2215].
- UDP-N-acetyl-D-glucosamine [extracellular space] <-> UDP-N-acetyl-D-glucosamine [periplasm]. UDP-N-acetyl-D-glucosamine transport via diffusion (extracellular to periplasm), encoded by phoE [b0241] or ompF [b0929] or ompN [b1377] or ompC [b2215].
- L-Valine [extracellular space] <-> L-Valine [periplasm]. L-valine transport via diffusion (extracellular to periplasm), encoded by phoE [b0241] or ompF [b0929] or ompN [b1377] or ompC [b2215].
- UDP-N-acetyl-D-galactosamine [extracellular space] <-> UDP-N-acetyl-D-galactosamine [periplasm]. UDP-N-acetyl-D-galactosamine transport via diffusion (extracellular to periplasm), encoded by phoE [b0241] or ompF [b0929] or ompN [b1377] or ompC [b2215].
- UDPgalactose [extracellular space] <-> UDPgalactose [periplasm]. UDPgalactose transport via diffusion (extracellular to periplasm), encoded by phoE [b0241] or ompF [b0929] or ompN [b1377] or ompC [b2215].
- Xanthine [extracellular space] <-> Xanthine [periplasm]. Xanthine transport via diffusion (extracellular to periplasm), encoded by phoE [b0241] or ompF [b0929] or ompN [b1377] or ompC [b2215].
- Xanthosine 5'-phosphate [extracellular space] <-> Xanthosine 5'-phosphate [periplasm]. XMP transport via diffusion (extracellular to periplasm), encoded by phoE [b0241] or ompF [b0929] or ompN [b1377] or ompC [b2215].
- Xanthosine [extracellular space] <-> Xanthosine [periplasm]. Xanthosine transport via diffusion (extracellular to periplasm), encoded by phoE [b0241] or ompF [b0929] or ompN [b1377] or ompC [b2215].
- D-Ribose [extracellular space] <-> D-Ribose [periplasm]. Ribose transport via diffusion (extracellular to periplasm), encoded by phoE [b0241] or ompF [b0929] or ompN [b1377] or ompC [b2215].
- UDP-D-glucuronate [extracellular space] <-> UDP-D-glucuronate [periplasm]. UDP-D-glucuronate transport via diffusion (extracellular to periplasm), encoded by phoE [b0241] or ompF [b0929] or ompN [b1377] or ompC [b2215].
- L-Xylulose [extracellular space] <-> L-Xylulose [periplasm]. L-xylulose transport via diffusion (extracellular to periplasm), encoded by phoE [b0241] or ompF [b0929] or ompN [b1377] or ompC [b2215].
- UDPglucose [extracellular space] <-> UDPglucose [periplasm]. UDPglucose transport via diffusion (extracellular to periplasm), encoded by phoE [b0241] or ompF [b0929] or ompN [b1377] or ompC [b2215].
- D-Xylose [extracellular space] <-> D-Xylose [periplasm]. D-xylose transport via diffusion (extracellular to periplasm), encoded by phoE [b0241] or ompF [b0929] or ompN [b1377] or ompC [b2215].
- Zinc [extracellular space] <-> Zinc [periplasm]. Zinc (Zn+2) transport via diffusion (extracellular to periplasm), encoded by phoE [b0241] or ompF [b0929] or ompN [b1377] or ompC [b2215].
- L-Rhamnose [extracellular space] <-> L-Rhamnose [periplasm]. L-rhamnose transport via diffusion (extracellular to periplasm), encoded by phoE [b0241] or ompF [b0929] or ompN [b1377] or ompC [b2215].
- UMP C9H11N2O9P [extracellular space] <-> UMP C9H11N2O9P [periplasm]. UMP transport via diffusion (extracellular to periplasm), encoded by phoE [b0241] or ompF [b0929] or ompN [b1377] or ompC [b2215].
- Uracil [extracellular space] <-> Uracil [periplasm]. Uracil transport via diffusion (extracellular to periplasm), encoded by phoE [b0241] or ompF [b0929] or ompN [b1377] or ompC [b2215].
- Urea CH4N2O [extracellular space] <-> Urea CH4N2O [periplasm]. Urea transport via diffusion (extracellular to periplasm), encoded by phoE [b0241] or ompF [b0929] or ompN [b1377] or ompC [b2215].